lane122s000607_bin.1.p (franciscozorrilla/soil_auxo): Amino acids and related molecules
Organism: an organism or community that the file does not name
15 reactions and 9 genes.
The model file names no subsystems; reactions are grouped by the subsystem or pathway that their identifiers have in BiGG, VMH, KEGG or MetaCyc, so a group may be only a fragment of its pathway.

- L-Arginine + H2O → L Ornithine + Urea in the cytosol. Arginase (EC 3.5.3.1), no gene assigned. Rhea 20569, 20570; KEGG R00551; MetaNetX MNXR95945.
- N2-Acetyl-L-ornithine + L-Glutamate ⇌ N-Acetyl-L-glutamate + L Ornithine in the cytosol. Ornithine transacetylase (EC 2.3.1.35), encoded by NODE_337_length_4680_cov_2_353031_3. Rhea 15349, 15350; KEGG R02282; MetaNetX MNXR102221.
- (R)-2,3-Dihydroxy-3-methylpentanoate → R 2 Oxo 3 methylpentanoate + H2O in the cytosol. Dihydroxy acid dehydratase  2 3 dihydroxy 3 methylpentanoate, encoded by NODE_196_length_5747_cov_1_859612_5. MetaNetX MNXR97360.
- H2O + L-Isoleucine + Nicotinamide adenine dinucleotide ⇌ R 2 Oxo 3 methylpentanoate + H+ + Nicotinamide adenine dinucleotide - reduced + Ammonium in the cytosol. Isoleucine dehydrogenase (EC 1.4.1.20, 1.4.1.9), no gene assigned. MetaNetX MNXR100816.
- Reduced glutathione + H2O ⇌ Cys Gly + L-Glutamate in the extracellular space. Gamma glutamyltransferase (EC 3.4.19.13), encoded by NODE_146_length_6284_cov_1_387949_4. Rhea 28807, 28808; KEGG R00494; MetaNetX MNXR100136.
- H2O + S 3 Hydroxyisobutyryl CoA C25H38N7O18P3S → 3-Hydroxy-2-methylpropanoate + Coenzyme A + 2 H+ in the cytosol. 3 hydroxyisobutyryl CoA hydrolase (EC 3.1.2.4), no gene assigned. MetaNetX MNXR137943.
- 3-Hydroxy-2-methylpropanoate + Nicotinamide adenine dinucleotide → 2-Methyl-3-oxopropanoate + H+ + Nicotinamide adenine dinucleotide - reduced in the cytosol. 3 hydroxyisobutyrate dehydrogenase, no gene assigned. MetaNetX MNXR100632.
- D-erythro-1-(Imidazol-4-yl)glycerol 3-phosphate → H2O + 3-(Imidazol-4-yl)-2-oxopropyl phosphate in the cytosol. Imidazoleglycerol phosphate dehydratase (EC 4.2.1.19), encoded by NODE_179_length_5950_cov_2_254555_6. Rhea 11040, 11041; KEGG R03457; MetaNetX MNXR100813.
- 4-Imidazolone-5-propanoate + H2O → N-Formimidoyl-L-glutamate in the cytosol. Imidazolonepropionase (EC 3.5.2.7), encoded by NODE_53_length_8600_cov_0_891587_5. Rhea 23660, 23661; KEGG R02288; MetaNetX MNXR100896.
- N-Formimidoyl-L-glutamate + H2O → Formamide + L-Glutamate in the cytosol. Formimidoylglutamase (EC 3.5.3.8), no gene assigned. Rhea 22492, 22493; KEGG R02285; MetaNetX MNXR99593.
- Coenzyme A + S Methylmalonate semialdehyde + Nicotinamide adenine dinucleotide → CO2 + Nicotinamide adenine dinucleotide - reduced + Propanoyl-CoA in the cytosol. Methylmalonate semialdehyde dehydrogenase  acylating, encoded by NODE_478_length_4058_cov_1_437830_1. MetaNetX MNXR101667.
- H2O + 1-(5-Phosphoribosyl)-AMP → 1-(5-Phosphoribosyl)-5-[(5-phosphoribosylamino)methylideneamino]imidazole-4-carboxamide in the cytosol. Phosphoribosyl AMP cyclohydrolase (EC 3.5.4.19), encoded by NODE_179_length_5950_cov_2_254555_2. Rhea 20049, 20050; KEGG R04037; MetaNetX MNXR103154.
- 2-keto-4-methylthiobutyrate + L-Aspartate → L-Methionine + Oxaloacetate in the cytosol. 2 keto 4 methylthiobutyrate transamination, encoded by NODE_205_length_5663_cov_1_831185_5. MetaNetX MNXR105129.
- Hydrogen peroxide + L-Methionine → H2O + L Methionine S oxide in the cytosol. L methionine S oxide reductase  H2O2, encoded by NODE_2241_length_1440_cov_0_983125_2. MetaNetX MNXR101479.
- L Methionine S oxide + Reduced thioredoxin → H2O + L-Methionine + Oxidized thioredoxin in the cytosol. L methionine S oxide reductase  trdrd (EC 1.8.4.13, 1.8.4.14), encoded by NODE_2241_length_1440_cov_0_983125_2. KEGG R02025; MetaNetX MNXR101484.

Genes: NODE_196_length_5747_cov_1_859612_5, NODE_146_length_6284_cov_1_387949_4, NODE_179_length_5950_cov_2_254555_6, NODE_53_length_8600_cov_0_891587_5, NODE_2241_length_1440_cov_0_983125_2, NODE_478_length_4058_cov_1_437830_1, NODE_337_length_4680_cov_2_353031_3, NODE_179_length_5950_cov_2_254555_2, NODE_205_length_5663_cov_1_831185_5